One subsystem of bin44.fa_assembly.RAST.mdl (vicru93/Community-scale-metabolic-modelling-in-AD), a genome-scale metabolic model of an organism or community that the file does not name: 12 reactions and 2 genes.
The model file names no subsystems; reactions are grouped by the subsystem or pathway that their identifiers have in BiGG, VMH, KEGG or MetaCyc, so a group may be only a fragment of its pathway.

1. (R)-3-Hydroxytetradecanoly-[acyl-carrier-protein]:UDP-N-acetyl-glucosamine 3-O-(3-hydroxytetradecanoyl)transferase, EC 2.3.1.129
   UDP-N-acetylglucosamine + H+ + HMA => UDP-3-O-(beta-hydroxymyristoyl)-N-acetylglucosamine + ACP  (cytosol)
   Genes: bin44.fa_assembly.RAST.CDS.1764 and bin44.fa_assembly.RAST.CDS.1764_mRNA
   Rhea 13926, 13928; KEGG R04567; MetaNetX MNXR105028

2. UDP-3-O-[(3R)-3-hydroxymyristoyl]-N-acetylglucosamine amidohydrolase, EC 3.5.1.108
   H2O + UDP-3-O-(beta-hydroxymyristoyl)-N-acetylglucosamine => Acetate + UDP-3-O-(beta-hydroxymyristoyl)-D-glucosamine  (cytosol)
   Rhea 25212, 25210; KEGG R04587; MetaNetX MNXR142041, MNXR105110

3. (3R)-3-hydroxymyristoyl-[acyl-carrier protein]:UDP-3-O-[(3R)-3-hydroxymyristoyl]-alpha-D-glucosamine N-acetyltransferase, EC 2.3.1.191
   UDP-3-O-(beta-hydroxymyristoyl)-D-glucosamine + HMA => UDP-2,3-bis(3-hydroxytetradecanoyl)glucosamine + ACP  (cytosol)
   Rhea 17818, 17820; KEGG R04550; MetaNetX MNXR105007, MNXR142219

4. UDP-2,3-bis(3-hydroxytetradecanoyl)glucosamine:2,3-bis-(3-hydroxytetradecanoyl)-alpha-D-glucosaminyl-1-phosphate 2,3-bis(3-hydroxytetradecanoyl)-glucosaminyltransferase, EC 2.4.1.182
   UDP-2,3-bis(3-hydroxytetradecanoyl)glucosamine + Lipid X => UDP + Lipid A disaccharide  (cytosol)
   Rhea 22669, 22671; KEGG R04606; MetaNetX MNXR101119

5. ATP:2,3,2',3'-tetrakis(3-hydroxytetradecanoyl)-D-glucosaminyl-beta-D-1,6-glucosaminyl-alpha-phosphate 4-O'-phosphotransferase, EC 2.7.1.130
   Lipid A disaccharide + ATP => Lipid IV(A) + ADP + H+  (cytosol)
   Rhea 20701, 20703; KEGG R04657; MetaNetX MNXR104762

6. CMP-3-deoxy-D-manno-oct-2-ulosonate:lipid IVA 3-deoxy-D-manno-oct-2-ulosonate transferase, EC 2.4.99.12
   CMP-KDO + Lipid IV(A) => CMP + H+ + KDO-lipid IV(A)  (cytosol)
   Rhea 28069, 28067; KEGG R04658; MetaNetX MNXR101683

7. CMP-3-deoxy-D-manno-oct-2-ulosonate:(KDO)-lipid IVA 3-deoxy-D-manno-oct-2-ulosonate transferase, EC 2.4.99.13
   KDO-lipid IV(A) + CMP-KDO => CMP + H+ + kdo2-lipid iva  (cytosol)
   Rhea 28065, 28063; KEGG R06285, R05074; MetaNetX MNXR101684

8. Endotoxin Synthesis (lauroyl transferase), EC 2.3.1.-, 2.3.1.241
   kdo2-lipid iva + Dodecanoyl-ACP => Lauroyl-KDO2-lipid IV(A) + ACP  (cytosol)
   Rhea 28443, 28445; KEGG R05146; MetaNetX MNXR109353, MNXR116017

9. UDP-2,3-bis[(3R)-3-hydroxymyristoyl]-alpha-D-glucosamine 2,3-bis[(3R)-3-hydroxymyristoyl]-beta-D-glucosaminyl 1-phosphate phosphohydrolase, EC 3.6.1.54
   H2O + UDP-2,3-bis(3-hydroxytetradecanoyl)glucosamine => 2 H+ + UMP + Lipid X  (cytosol)
   Rhea 25214, 25216; KEGG R04549; MetaNetX MNXR105170

10. phosphoenolpyruvate:D-arabinose-5-phosphate C-(1-carboxyvinyl)transferase (phosphate-hydrolysing, 2-carboxy-2-oxoethyl-forming), EC 4.1.2.16, 2.5.1.55
   H2O + Phosphoenolpyruvate + D-Arabinose5-phosphate => 3-Deoxy-D-manno-octulosonate8-phosphate + Phosphate  (cytosol)
   Rhea 14054, 14056; KEGG R03254; MetaNetX MNXR100934

11. 3-Deoxy-D-manno-octulosonate-8-phosphate 8-phosphohydrolase, EC 3.1.3.45
   H2O + 3-Deoxy-D-manno-octulosonate8-phosphate => KDO + Phosphate  (cytosol)
   Rhea 11503, 11501; KEGG R03350; MetaNetX MNXR100933, MNXR108110

12. CTP:3-deoxy-D-manno-octulosonate cytidylyltransferase, EC 2.7.7.38
   CTP + KDO => CMP-KDO + PPi + H+  (cytosol)
   Rhea 23449, 23451; KEGG R03351; MetaNetX MNXR108111

Genes: bin44.fa_assembly.RAST.CDS.1764, bin44.fa_assembly.RAST.CDS.1764_mRNA

Subsystem: Lipopolysaccharide biosynthesis